Protein export - Leisingera sp. M523
KEGG pathway leim03060
Organism: Leisingera sp. M523 (Prokaryotes > Bacteria > Alphaproteobacteria > Leisingera)
The steps and any description are KEGG's general ones. This genome's genes are matched to them by orthology.
Class: Genetic Information Processing > Folding, sorting and degradation

[Genes]
- secY (K3557_16630): (GenBank) preprotein translocase subunit SecY [K03076]
- secE (K3557_16845): (GenBank) preprotein translocase subunit SecE [K03073]
- secG (K3557_04725): (GenBank) preprotein translocase subunit SecG [K03075]
- secD (K3557_07440): (GenBank) protein translocase subunit SecD [K03072]
- secF (K3557_07445): (GenBank) protein translocase subunit SecF [K03074]
- yajC (K3557_07435): (GenBank) preprotein translocase subunit YajC [K03210]
- yidC (K3557_16490): (GenBank) membrane protein insertase YidC [K03217]
- secA (K3557_19065): (GenBank) preprotein translocase subunit SecA [K03070; EC 7.4.2.8]
- secB (K3557_18745): (GenBank) protein-export chaperone SecB [K03071]
- ffh (K3557_17260): (GenBank) signal recognition particle protein [K03106; EC 3.6.5.4]
- ftsY (K3557_04875): (GenBank) signal recognition particle-docking protein FtsY [K03110]
- K3557_11230: twin-arginine translocase TatA/TatE family subunit [K03116]
- tatB (K3557_11225): (GenBank) Sec-independent protein translocase protein TatB [K03117]
- tatC (K3557_11220): (GenBank) twin-arginine translocase subunit TatC [K03118]
- lepB (K3557_17020): (GenBank) signal peptidase I [K03100; EC 3.4.21.89]
- lspA (K3557_17840): (GenBank) signal peptidase II [K03101; EC 3.4.23.36]
